A KEGG organism pathway
Organism: Candidatus Palibaumannia cicadellinicola BGSS (Prokaryotes > Bacteria > other Gammaproteobacteria > Palibaumannia)
The steps and any description are KEGG's general ones. This genome's genes are matched to them by orthology.
Only part of this genome's gene assignments is listed here.

Reactions:
  L-Tyrosine <=> 3-(4-Hydroxyphenyl)pyruvate. L-Tyrosine + 2-Oxoglutarate <=> 3-(4-Hydroxyphenyl)pyruvate + L-Glutamate (R00734, EC 2.6.1.1, 2.6.1.9). Catalysed by aspartate aminotransferase: IM45_912; histidinol-phosphate aminotransferase: IM45_902.

This pathway is Tyrosine metabolism - Candidatus Palibaumannia cicadellinicola BGSS.
KEGG pathway bcib00350
Class: Metabolism > Amino acid metabolism
